Aromatic Compound degradation in an organism or community that the file does not name
Subsystem of B_fragilis_HM_711 (behzadk/ParaGEM), a genome-scale metabolic model of an organism or community that the file does not name. It holds 3 reactions.
The model file names no subsystems; reactions are grouped by the subsystem or pathway that their identifiers have in BiGG, VMH, KEGG or MetaCyc, so a group may be only a fragment of its pathway.

1. Benzoylsuccinyl-CoA thiolase
   Coenzyme A + 4 H+ + O-Succinylbenzoyl-CoA ⇌ Succinyl-CoA + Benzoyl-CoA  (cytosol)

2. Succinyl:4-hydroxybenzoate CoA transferase
   4-Hydroxybenzoate + Succinyl-CoA ⇌ Succinate + 4 hydroxybenoyl CoA  (cytosol)

3. 4-hydroxybenzoylCoA reducatse
   6 H+ + 4 hydroxybenoyl CoA + Ferredoxin (reduced form 4:2) → H2O + Benzoyl-CoA + Ferredoxin (oxidized form 4:2)  (cytosol)